Tropane, piperidine and pyridine alkaloid biosynthesis in Streptococcus pyogenes serotype M28 (strain MGAS6180)
Subsystem of Path2Models BMID000000141779, a genome-scale metabolic model of Streptococcus pyogenes serotype M28 (strain MGAS6180). It holds 1 reaction and 1 gene.
The model assigns no subsystems; reactions are grouped by the KEGG pathway of their KEGG reaction, so a group may be only a fragment of its pathway. Arrows are two-way because the pipeline did not curate directions.

1. L-Phenylalanine:2-oxoglutarate aminotransferase (MNXR32168_i), EC 2.6.1.1, 2.6.1.24, 2.6.1.42, 2.6.1.5, 2.6.1.57, 2.6.1.58, 2.6.1.60, 2.6.1.7, 2.6.1.9
   2-oxoglutarate + L-phenylalanine ⇌ keto-phenylpyruvate + L-glutamate  (intracellular)
   Genes: MetaCyc_GHAD_568_MONOMER